SRR9274703.asm1 (Gibbons-Lab/2021_microbiome_course_data): Oxidative Phosphorylation
Organism: an organism or community that the file does not name
23 reactions and 32 genes.
The model file names no subsystems; reactions are grouped by the subsystem or pathway that their identifiers have in BiGG, VMH, KEGG or MetaCyc, so a group may be only a fragment of its pathway.

1. ATP synthase (four protons for one ATP) (periplasm) (ATPS4rpp), EC 3.6.3.14
   ADP [cytosol] + 4 H+ [periplasm] + Phosphate [cytosol] ⇌ ATP [cytosol] + H2O [cytosol] + 3 H+ [cytosol]
   Genes: k141_85_32 or (k141_85_32 and k141_85_39) or (k141_85_32 and k141_85_36 and k141_85_39)

2. Calcium transport via ABC system (CA2abc), EC 3.6.3.8
   ATP [cytosol] + Calcium [extracellular space] + H2O [cytosol] → ADP [cytosol] + Calcium [cytosol] + H+ [cytosol] + Phosphate [cytosol]
   Genes: k141_143_12

3. Cytochrome oxidase bd (ubiquinol-8: 2 protons) (CYTBD)
   2 H+ [cytosol] + 0.5 O2 [cytosol] + Ubiquinol-8 [cytosol] → H2O [cytosol] + 2 H+ [extracellular space] + Ubiquinone-8 [cytosol]
   Genes: k141_37_77

4. Cytochrome oxidase bd (ubiquinol-8: 2 protons) (periplasm) (CYTBDpp)
   2 H+ [cytosol] + 0.5 O2 [cytosol] + Ubiquinol-8 [cytosol] → H2O [cytosol] + 2 H+ [periplasm] + Ubiquinone-8 [cytosol]
   Genes: k141_37_77

5. Hydrogenase (ubiquinone-8: 2 protons) (periplasm) (HYD1pp)
   Hydrogen [cytosol] + 2 H+ [cytosol] + Ubiquinone-8 [cytosol] → 2 H+ [periplasm] + Ubiquinol-8 [cytosol]
   Genes: k141_155_30

6. D-lactate dehydrogenase (LDH_D2)
   D-Lactate + Ubiquinone-8 → Pyruvate + Ubiquinol-8  (cytosol)
   Genes: k141_110_19 or k141_56_100

7. NADH dehydrogenase (ubiquinone-8 & 3 protons) (periplasm) (NADH16pp), EC 1.6.5.3
   4 H+ [cytosol] + NADH [cytosol] + Ubiquinone-8 [cytosol] → 3 H+ [periplasm] + NAD+ [cytosol] + Ubiquinol-8 [cytosol]
   Genes: (k141_155_24 and k141_155_26 and k141_155_28 and k141_155_29 and k141_155_30 and k141_155_31) or (k141_155_22 and k141_155_24 and k141_155_26 and k141_155_28 and k141_155_29 and k141_155_30 and k141_155_31) or (k141_155_22 and k141_155_24 and k141_155_25 and k141_155_26 and k141_155_28 and k141_155_29 and k141_155_30 and k141_155_31)

8. NADH dehydrogenase (demethylmenaquinone-8 & 3 protons) (periplasm) (NADH18pp), EC 1.6.5.3
   2-Demethylmenaquinone 8 [cytosol] + 4 H+ [cytosol] + NADH [cytosol] → 2-Demethylmenaquinol 8 [cytosol] + 3 H+ [periplasm] + NAD+ [cytosol]
   Genes: (k141_155_24 and k141_155_26 and k141_155_28 and k141_155_29 and k141_155_30 and k141_155_31) or (k141_155_22 and k141_155_24 and k141_155_26 and k141_155_28 and k141_155_29 and k141_155_30 and k141_155_31)

9. NADH dehydrogenase (ubiquinone-8 ) (NADH5)
   H+ + NADH + Ubiquinone-8 → NAD+ + Ubiquinol-8  (cytosol)
   Genes: k141_155_22 or k141_50_219 or (k141_155_23 and k141_155_24 and k141_155_26 and k141_155_28 and k141_155_29 and k141_155_30)

10. NADH dehydrogenase (demethylmenaquinone-8 & 0 protons) (NADH9)
   2-Demethylmenaquinone 8 + H+ + NADH → 2-Demethylmenaquinol 8 + NAD+  (cytosol)
   Genes: k141_50_219 or (k141_155_23 and k141_155_24 and k141_155_26 and k141_155_28 and k141_155_29 and k141_155_30) or (k141_155_24 and k141_155_26 and k141_155_28 and k141_155_29 and k141_155_30 and k141_155_31)

11. NAD transhydrogenase (NADTRHD), EC 1.6.1.1, 1.6.1.2, 1.6.1.3
   NAD+ + NADPH → NADH + NADP+  (cytosol)
   Genes: k141_130_13 or k141_62_143

12. Nitrite Reductase (NADH) (NTRIR2x), EC 1.7.1.15, 1.7.1.4
   5 H+ + 3 NADH + Nitrite → 2 H2O + 3 NAD+ + Ammonium  (cytosol)
   Genes: k141_110_37

13. Polyphosphate kinase (PPK)
   ATP + Phosphate → ADP + Diphosphate  (cytosol)
   Genes: k141_121_50

14. Polyphosphate kinase (PPK2)
   ATP + Diphosphate → ADP + Inorganic triphosphate  (cytosol)
   Genes: k141_121_50

15. Quinol monooxygenase (Ubiquinol-8) (QMO2)
   2 O2 + Ubiquinol-8 → 2 H+ + 2 Superoxide anion + Ubiquinone-8  (cytosol)

16. Succinate dehyrdogenase (SUCD4)
   FADH2 + Ubiquinone-8 → FAD + Ubiquinol-8  (cytosol)
   Genes: k141_36_28

17. Succinate dehydrogenase (irreversible) (SUCDi)
   Ubiquinone-8 + Succinate → Fumarate + Ubiquinol-8  (cytosol)
   Genes: k141_108_45

18. NAD(P) transhydrogenase (periplasm) (THD2pp), EC 1.6.1.1
   2 H+ [periplasm] + NADH [cytosol] + NADP+ [cytosol] → 2 H+ [cytosol] + NAD+ [cytosol] + NADPH [cytosol]
   Genes: k141_62_143

19. Thioredoxin reductase (NADPH) (TRDR), EC 1.6.4.5, 1.8.1.9
   H+ + NADPH + Oxidized thioredoxin → NADP+ + Reduced thioredoxin  (cytosol)
   Genes: k141_128_62 or k141_147_241 or k141_42_53 or k141_76_76 or k141_76_77 or (k141_128_62 and k141_147_241) or (k141_147_241 and k141_76_77)

20. Cytochrome oxidase bd (menaquinol-8: 2 protons) (periplasm) (CYTBD2pp)
   2 H+ [cytosol] + Menaquinol 8 [cytosol] + 0.5 O2 [cytosol] → H2O [cytosol] + 2 H+ [periplasm] + Menaquinone 8 [cytosol]
   Genes: k141_37_77 or (k141_37_77 and k141_37_78 and k141_50_107 and k141_76_246)

21. NADH dehydrogenase (menaquinone-8 & 0 protons) (NADH10)
   H+ + Menaquinone 8 + NADH → Menaquinol 8 + NAD+  (cytosol)
   Genes: k141_50_219 or (k141_155_23 and k141_155_24 and k141_155_26 and k141_155_28 and k141_155_29 and k141_155_30) or (k141_155_24 and k141_155_26 and k141_155_28 and k141_155_29 and k141_155_30 and k141_155_31)

22. NADH dehydrogenase (menaquinone-8 & 3 protons) (periplasm) (NADH17pp), EC 1.6.5.3
   4 H+ [cytosol] + Menaquinone 8 [cytosol] + NADH [cytosol] → 3 H+ [periplasm] + Menaquinol 8 [cytosol] + NAD+ [cytosol]
   Genes: (k141_155_24 and k141_155_26 and k141_155_28 and k141_155_29 and k141_155_30 and k141_155_31) or (k141_155_22 and k141_155_24 and k141_155_26 and k141_155_28 and k141_155_29 and k141_155_30 and k141_155_31)

23. NADPH Quinone Reductase (Menaquinone-8) (NADPHQR3)
   H+ + Menaquinone 8 + NADPH → Menaquinol 8 + NADP+  (cytosol)
   Genes: k141_98_60

Genes: k141_85_32, k141_85_39, k141_85_36, k141_143_12, k141_37_77, k141_37_78, k141_50_107, k141_76_246, k141_155_30, k141_110_19, k141_56_100, k141_50_219, k141_155_23, k141_155_24, k141_155_26, k141_155_28, k141_155_29, k141_155_31, k141_155_22, k141_155_25, k141_98_60, k141_130_13, k141_62_143, k141_110_37, k141_121_50, k141_36_28, k141_108_45, k141_128_62, k141_147_241, k141_42_53, k141_76_76, k141_76_77